Lipoic acid metabolism in Brucella canis HSK A52141
Subsystem of Path2Models BMID000000141122, a genome-scale metabolic model of Brucella canis HSK A52141. It holds 4 reactions and 2 genes.
The model assigns no subsystems; reactions are grouped by the KEGG pathway of their KEGG reaction, so a group may be only a fragment of its pathway. Arrows are two-way because the pipeline did not curate directions.

reaction | equation | compartment | EC | gene rule | PMID
MNXR60506_i: protein N6-(octanoyl)lysine:sulfur sulfurtransferase | 2 5'-deoxyadenosine + 2 L-methionine zwitterion + a [lipoyl-carrier protein] N6-lipoyl-L-lysine <=> 2 S-adenosyl-L-methionine + Protein N6-(octanoyl)lysine + 2 a sulfur acceptor | intracellular | 2.8.1.8 | BCA52141_I3377 | -
MNXR48828_i: octanoyl-[acp]:protein N6-octanoyltransferase | apoprotein + octanoyl-[acyl-carrier protein] <=> Protein N6-(octanoyl)lysine + holo-[acyl-carrier protein] | intracellular | 2.3.1.181 | BCA52141_II0339 | -
MNXR60508_i: lipoyl-[acp]:protein N6-lipoyltransferase | holo-[acyl-carrier protein] + a [lipoyl-carrier protein] N6-lipoyl-L-lysine <=> Lipoyl-[acp] + apoprotein | intracellular | 2.3.1.181 | BCA52141_II0339 | -
MNXR60507_i: octanoyl-[acp]:sulfur sulfurtransferase | 2 5'-deoxyadenosine + 2 L-methionine zwitterion + Lipoyl-[acp] <=> 2 S-adenosyl-L-methionine + 2 a sulfur acceptor + octanoyl-[acyl-carrier protein] | intracellular | 2.8.1.8 | BCA52141_I3377 | -

Genes: BCA52141_I3377, BCA52141_II0339